Peptide metabolism in Klebsiella pneumoniae ATCC 25955
Subsystem of AGORA2 Klebsiella pneumoniae ATCC 25955, a genome-scale metabolic model of Klebsiella pneumoniae ATCC 25955, version 2.01. It holds 18 reactions and 8 genes.
Reactions are grouped by the subsystem they have in other AGORA2 strains.

- L-alanyl-L-aspartate + H2O ⇌ L-alanine + L-aspartate in the cytoplasm. Hydrolysis of L-alanyl-L-aspartate (EC 3.4.11.23), encoded by K685_RS0105355 or K685_RS0123060 or K685_RS0112685 or K685_RS0113335 or K685_RS0121715 or K685_RS0104990 or K685_RS0102325 or WP_002913953.1 or K685_RS0104990. MetaNetX MNXR63966.
- L-alanyl-L-glutamine + H2O ⇌ L-alanine + L-glutamine in the cytoplasm. Hydrolysis of L-alanyl-L-glutamine (EC 3.4.11.23), encoded by K685_RS0105355 or K685_RS0123060 or K685_RS0112685 or K685_RS0113335 or K685_RS0121715 or K685_RS0104990 or WP_002913953.1 or K685_RS0102325 or K685_RS0104990. MetaNetX MNXR63967.
- L-alanyl-L-glutamate + H2O ⇌ L-alanine + L-glutamate in the cytoplasm. Hydrolysis of L-alanyl-L-glutamate (EC 3.4.11.23), encoded by K685_RS0123060 or K685_RS0105355 or K685_RS0112685 or K685_RS0113335 or K685_RS0121715 or K685_RS0104990 or WP_002913953.1 or K685_RS0102325 or K685_RS0104990. MetaNetX MNXR46338.
- L-alanylglycine + H2O ⇌ L-alanine + Glycine in the cytoplasm. Hydrolysis of L-alanylglycine (EC 3.4.11.23), encoded by K685_RS0105355 or K685_RS0123060 or K685_RS0112685 or K685_RS0113335 or K685_RS0121715 or K685_RS0104990 or K685_RS0102325 or WP_002913953.1 or K685_RS0104990. MetaNetX MNXR63968.
- L-alanyl-L-histidine + H2O ⇌ L-alanine + L-histidine in the cytoplasm. Hydrolysis of L-alanyl-L-histidine (EC 3.4.11.23), encoded by K685_RS0123060 or K685_RS0105355 or K685_RS0112685 or K685_RS0113335 or K685_RS0121715 or K685_RS0104990 or K685_RS0102325 or WP_002913953.1 or K685_RS0104990. MetaNetX MNXR63969.
- L-alanyl-L-leucine + H2O ⇌ L-alanine + L-leucine in the cytoplasm. Hydrolysis of L-alanyl-L-leucine (EC 3.4.11.23), encoded by K685_RS0105355 or K685_RS0123060 or K685_RS0112685 or K685_RS0113335 or K685_RS0121715 or K685_RS0104990 or K685_RS0102325 or WP_002913953.1 or K685_RS0104990. MetaNetX MNXR14387.
- L-alanyl-L-threonine + H2O ⇌ L-alanine + L-threonine in the cytoplasm. Hydrolysis of L-alanyl-L-threonine (EC 3.4.11.23), encoded by K685_RS0105355 or K685_RS0123060 or K685_RS0112685 or K685_RS0113335 or K685_RS0121715 or K685_RS0104990 or K685_RS0102325 or WP_002913953.1 or K685_RS0104990. MetaNetX MNXR80879.
- H2O + L-methionyl-L-alanine ⇌ L-alanine + L-methionine in the cytoplasm. Hydrolysis of L-methionyl-L-alanine (EC 3.4.11.23), encoded by K685_RS0105355 or K685_RS0123060 or K685_RS0112685 or K685_RS0113335 or K685_RS0121715 or K685_RS0104990 or K685_RS0102325 or WP_002913953.1 or K685_RS0104990. MetaNetX MNXR80876.
- Glycyl-L-methionine + H2O ⇌ Glycine + L-methionine in the cytoplasm. Hydrolysis of Glycyl-L-methionine (EC 3.4.11.23), encoded by K685_RS0105355 or K685_RS0123060 or K685_RS0112685 or K685_RS0113335 or K685_RS0121715 or K685_RS0104990 or K685_RS0102325 or WP_002913953.1 or K685_RS0104990. MetaNetX MNXR63965.
- Glycyl-L-asparagine + H2O ⇌ L-asparagine + Glycine in the cytoplasm. Hydrolysis of Glycyl-L-asparagine (EC 3.4.11.23), encoded by K685_RS0105355 or K685_RS0123060 or K685_RS0112685 or K685_RS0113335 or K685_RS0121715 or K685_RS0104990 or WP_002913953.1 or K685_RS0102325 or K685_RS0104990. MetaNetX MNXR63971.
- Glycyl-L-aspartate + H2O ⇌ L-aspartate + Glycine in the cytoplasm. Hydrolysis of Glycyl-L-aspartate (EC 3.4.11.23), encoded by K685_RS0105355 or K685_RS0123060 or K685_RS0112685 or K685_RS0113335 or K685_RS0121715 or K685_RS0104990 or K685_RS0102325 or WP_002913953.1 or K685_RS0104990. MetaNetX MNXR63975.
- Glycyl-L-glutamine + H2O ⇌ L-glutamine + Glycine in the cytoplasm. Hydrolysis of Glycyl-L-glutamine (EC 3.4.11.23), encoded by K685_RS0123060 or K685_RS0105355 or K685_RS0112685 or K685_RS0113335 or K685_RS0121715 or K685_RS0104990 or K685_RS0102325 or WP_002913953.1 or K685_RS0104990. MetaNetX MNXR63972.
- Glycyl-L-glutamate + H2O ⇌ L-glutamate + Glycine in the cytoplasm. Hydrolysis of Glycyl-L-glutamate (EC 3.4.11.23), encoded by K685_RS0123060 or K685_RS0105355 or K685_RS0112685 or K685_RS0113335 or K685_RS0121715 or K685_RS0104990 or WP_002913953.1 or K685_RS0102325 or K685_RS0104990. MetaNetX MNXR63973.
- Glycylleucine + H2O ⇌ Glycine + L-leucine in the cytoplasm. Hydrolysis of Glycylleucine (EC 3.4.11.2), encoded by K685_RS0105355 or K685_RS0123060 or K685_RS0112685 or K685_RS0113335 or K685_RS0121715 or K685_RS0104990 or WP_002913953.1 or K685_RS0102325 or K685_RS0104990. MetaNetX MNXR100349.
- Glycylphenylalanine + H2O ⇌ Glycine + L-phenylalanine in the cytoplasm. Hydrolysis of Glycylphenylalanine (EC 3.4.11.2), encoded by K685_RS0123060 or K685_RS0105355 or K685_RS0112685 or K685_RS0113335 or K685_RS0121715 or K685_RS0104990 or WP_002913953.1 or K685_RS0102325 or K685_RS0104990. MetaNetX MNXR100357.
- Glycylproline + H2O ⇌ Glycine + L-proline in the cytoplasm. Hydrolysis of Prolylglycine (EC 3.4.13.18), encoded by K685_RS0123060 or K685_RS0105355 or K685_RS0112685 or K685_RS0113335 or K685_RS0121715 or K685_RS0104990 or WP_002913953.1 or K685_RS0102325 or K685_RS0104990. MetaNetX MNXR100360.
- Glycyl-L-tyrosine + H2O ⇌ Glycine + L-tyrosine in the cytoplasm. Hydrolysis of Glycyl-L-tyrosine (EC 3.4.11.23), encoded by K685_RS0123060 or K685_RS0105355 or K685_RS0112685 or K685_RS0113335 or K685_RS0121715 or K685_RS0104990 or K685_RS0102325 or WP_002913953.1 or K685_RS0104990. MetaNetX MNXR29607.
- Gly-Cys + H2O → L-cysteine + Glycine in the cytoplasm. Gly-Cys aminopeptidase, encoded by K685_RS0105355 or K685_RS0123060 or K685_RS0112685 or K685_RS0113335 or K685_RS0121715 or K685_RS0104990 or WP_002913953.1 or K685_RS0102325 or K685_RS0104990. MetaNetX MNXR29604.

Genes: K685_RS0105355, K685_RS0123060, K685_RS0112685, K685_RS0113335, K685_RS0121715, K685_RS0104990, K685_RS0102325, WP_002913953.1